Pathway: Ribosome biogenesis in eukaryotes - Halomonas sp. H5
KEGG pathway hphz03008
Organism: Halomonas sp. H5 (Prokaryotes > Bacteria > other Gammaproteobacteria > Halomonas)
The steps and any description are KEGG's general ones. This genome's genes are matched to them by orthology.
Only part of this genome's gene assignments is listed here.
Class: Genetic Information Processing > Translation

Genes
  rnc (ACQ1W9_12205): ribonuclease III [K03685; EC 3.1.26.3]
